ecModel_batch (SysBioChalmers/EnzymeConstrained_humanModels): Reactions with no subsystem (part 3 of 8)
Organism: Homo sapiens
3247 reactions and 3247 genes.

- 43.1221 prot_pool -> prot_P21953 in the extracellular. draw_prot_P21953, encoded by BCKDHB.
- 30.0368 prot_pool -> prot_P21964 in the extracellular. draw_prot_P21964, encoded by COMT.
- 77.328 prot_pool -> prot_P21980 in the extracellular. draw_prot_P21980, encoded by TGM2.
- 83.1337 prot_pool -> prot_P22033 in the extracellular. draw_prot_P22033, encoded by MMUT.
- 24.6362 prot_pool -> prot_P22061 in the extracellular. draw_prot_P22061, encoded by PCMT1.
- 80.2873 prot_pool -> prot_P22079 in the extracellular. draw_prot_P22079, encoded by LPO.
- 59.0837 prot_pool -> prot_P22083 in the extracellular. draw_prot_P22083, encoded by FUT4.
- 33.7839 prot_pool -> prot_P22087 in the extracellular. draw_prot_P22087, encoded by FBL.
- 107.766 prot_pool -> prot_P22102 in the extracellular. draw_prot_P22102, encoded by GART.
- 47.0787 prot_pool -> prot_P22234 in the extracellular. draw_prot_P22234, encoded by PAICS.
- 67.7955 prot_pool -> prot_P22303 in the extracellular. draw_prot_P22303, encoded by ACHE.
- 61.8726 prot_pool -> prot_P22304 in the extracellular. draw_prot_P22304, encoded by IDS.
- 58.993 prot_pool -> prot_P22307 in the extracellular. draw_prot_P22307, encoded by SCP2.
- 59.5909 prot_pool -> prot_P22309 in the extracellular. draw_prot_P22309, encoded by UGT1A1.
- 60.0245 prot_pool -> prot_P22310 in the extracellular. draw_prot_P22310, encoded by UGT1A4.
- 117.848 prot_pool -> prot_P22314 in the extracellular. draw_prot_P22314, encoded by UBA1.
- 25.552 prot_pool -> prot_P22352 in the extracellular. draw_prot_P22352, encoded by GPX3.
- 17.2978 prot_pool -> prot_P22392 in the extracellular. draw_prot_P22392, encoded by NME2.
- 104.923 prot_pool -> prot_P22413 in the extracellular. draw_prot_P22413, encoded by ENPP1.
- 87.954 prot_pool -> prot_P22455 in the extracellular. draw_prot_P22455, encoded by FGFR4.
- 64.6329 prot_pool -> prot_P22557 in the extracellular. draw_prot_P22557, encoded by ALAS2.
- 53.8364 prot_pool -> prot_P22570 in the extracellular. draw_prot_P22570, encoded by FDXR.
- 87.709 prot_pool -> prot_P22607 in the extracellular. draw_prot_P22607, encoded by FGFR3.
- 40.434 prot_pool -> prot_P22612 in the extracellular. draw_prot_P22612, encoded by PRKACG.
- 57.6602 prot_pool -> prot_P22680 in the extracellular. draw_prot_P22680, encoded by CYP7A1.
- 99.6323 prot_pool -> prot_P22681 in the extracellular. draw_prot_P22681, encoded by CBL.
- 40.6221 prot_pool -> prot_P22694 in the extracellular. draw_prot_P22694, encoded by PRKACB.
- 48.4425 prot_pool -> prot_P22695 in the extracellular. draw_prot_P22695, encoded by UQCRC2.
- 89.786 prot_pool -> prot_P22735 in the extracellular. draw_prot_P22735, encoded by TGM1.
- 35.032 prot_pool -> prot_P22748 in the extracellular. draw_prot_P22748, encoded by CA4.
- 45.7332 prot_pool -> prot_P22760 in the extracellular. draw_prot_P22760, encoded by AADAC.
- 47.8618 prot_pool -> prot_P22830 in the extracellular. draw_prot_P22830, encoded by FECH.
- 90.2183 prot_pool -> prot_P23109 in the extracellular. draw_prot_P23109, encoded by AMPD1.
- 62.5204 prot_pool -> prot_P23141 in the extracellular. draw_prot_P23141, encoded by CES1.
- 68.6857 prot_pool -> prot_P23219 in the extracellular. draw_prot_P23219, encoded by PTGS1.
- 35.3664 prot_pool -> prot_P23280 in the extracellular. draw_prot_P23280, encoded by CA6.
- 23.7422 prot_pool -> prot_P23284 in the extracellular. draw_prot_P23284, encoded by PPIB.
- 65.443 prot_pool -> prot_P23368 in the extracellular. draw_prot_P23368, encoded by ME2.
- 112.729 prot_pool -> prot_P23378 in the extracellular. draw_prot_P23378, encoded by GLDC.
- 53.1649 prot_pool -> prot_P23381 in the extracellular. draw_prot_P23381, encoded by WARS1.
- 18.8843 prot_pool -> prot_P23434 in the extracellular. draw_prot_P23434, encoded by GCSH.
- 59.139 prot_pool -> prot_P23443 in the extracellular. draw_prot_P23443, encoded by RPS6KB1.
- 133.276 prot_pool -> prot_P23458 in the extracellular. draw_prot_P23458, encoded by JAK1.
- 224.299 prot_pool -> prot_P23467 in the extracellular. draw_prot_P23467, encoded by PTPRB.
- 214.758 prot_pool -> prot_P23468 in the extracellular. draw_prot_P23468, encoded by PTPRD.
- 80.6409 prot_pool -> prot_P23469 in the extracellular. draw_prot_P23469, encoded by PTPRE.
- 162.002 prot_pool -> prot_P23470 in the extracellular. draw_prot_P23470, encoded by PTPRG.
- 254.585 prot_pool -> prot_P23471 in the extracellular. draw_prot_P23471, encoded by PTPRZ1.
- 47.7156 prot_pool -> prot_P23526 in the extracellular. draw_prot_P23526, encoded by AHCY.
- 137.919 prot_pool -> prot_P23634 in the extracellular. draw_prot_P23634, encoded by ATP2B4.
- 51.0085 prot_pool -> prot_P23677 in the extracellular. draw_prot_P23677, encoded by ITPKA.
- 82.6295 prot_pool -> prot_P23743 in the extracellular. draw_prot_P23743, encoded by DGKA.
- 73.7764 prot_pool -> prot_P23786 in the extracellular. draw_prot_P23786, encoded by CPT2.
- 23.8191 prot_pool -> prot_P23919 in the extracellular. draw_prot_P23919, encoded by DTYMK.
- 90.0691 prot_pool -> prot_P23921 in the extracellular. draw_prot_P23921, encoded by RRM1.
- 27.3246 prot_pool -> prot_P23946 in the extracellular. draw_prot_P23946, encoded by CMA1.
- 54.6365 prot_pool -> prot_P24298 in the extracellular. draw_prot_P24298, encoded by GPT.
- 9.11744 prot_pool -> prot_P24310 in the extracellular. draw_prot_P24310, encoded by COX7A1.
- 9.16041 prot_pool -> prot_P24311 in the extracellular. draw_prot_P24311, encoded by COX7B.
- 57.5249 prot_pool -> prot_P24462 in the extracellular. draw_prot_P24462, encoded by CYP3A7.
- 28.9083 prot_pool -> prot_P24539 in the extracellular. draw_prot_P24539, encoded by ATP5PB.
- 60.5178 prot_pool -> prot_P24557 in the extracellular. draw_prot_P24557, encoded by TBXAS1.
- 18.0423 prot_pool -> prot_P24666 in the extracellular. draw_prot_P24666, encoded by ACP1.
- 77.8276 prot_pool -> prot_P24723 in the extracellular. draw_prot_P24723, encoded by PRKCH.
- 45.1992 prot_pool -> prot_P24752 in the extracellular. draw_prot_P24752, encoded by ACAT1.
- 55.5009 prot_pool -> prot_P24903 in the extracellular. draw_prot_P24903, encoded by CYP2F1.
- 217.175 prot_pool -> prot_P24928 in the extracellular. draw_prot_P24928, encoded by ENSG00000181222.
- 33.9292 prot_pool -> prot_P24941 in the extracellular. draw_prot_P24941, encoded by CDK2.
- 123.401 prot_pool -> prot_P25092 in the extracellular. draw_prot_P25092, encoded by GUCY2C.
- 79.5729 prot_pool -> prot_P25098 in the extracellular. draw_prot_P25098, encoded by GRK2.
- 33.1782 prot_pool -> prot_P25325 in the extracellular. draw_prot_P25325, encoded by MPST.
- 37.7317 prot_pool -> prot_P25445 in the extracellular. draw_prot_P25445, encoded by FAS.
- 59.7502 prot_pool -> prot_P25705 in the extracellular. draw_prot_P25705, encoded by ATP5F1A.
- 37.4952 prot_pool -> prot_P25774 in the extracellular. draw_prot_P25774, encoded by CTSS.
- 103.989 prot_pool -> prot_P26045 in the extracellular. draw_prot_P26045, encoded by PTPN3.
- 183.164 prot_pool -> prot_P26358 in the extracellular. draw_prot_P26358, encoded by DNMT1.
- 42.0517 prot_pool -> prot_P26439 in the extracellular. draw_prot_P26439, encoded by HSD3B2.
- 46.319 prot_pool -> prot_P26440 in the extracellular. draw_prot_P26440, encoded by IVD.
- 50.878 prot_pool -> prot_P26572 in the extracellular. draw_prot_P26572, encoded by MGAT1.
- 83.4341 prot_pool -> prot_P26639 in the extracellular. draw_prot_P26639, encoded by TARS1.
- 140.475 prot_pool -> prot_P26640 in the extracellular. draw_prot_P26640, encoded by VARS1.
- 15.6491 prot_pool -> prot_P26885 in the extracellular. draw_prot_P26885, encoded by FKBP2.
- 57.847 prot_pool -> prot_P27037 in the extracellular. draw_prot_P27037, encoded by ACVR2A.
- 25.2678 prot_pool -> prot_P27144 in the extracellular. draw_prot_P27144, encoded by AK4.
- 39.7308 prot_pool -> prot_P27169 in the extracellular. draw_prot_P27169, encoded by PON1.
- 58.7623 prot_pool -> prot_P27338 in the extracellular. draw_prot_P27338, encoded by MAOB.
- 43.1352 prot_pool -> prot_P27361 in the extracellular. draw_prot_P27361, encoded by MAPK3.
- 84.4879 prot_pool -> prot_P27448 in the extracellular. draw_prot_P27448, encoded by MARK3.
- 15.7357 prot_pool -> prot_P27449 in the extracellular. draw_prot_P27449, encoded by ATP6V0C.
- 11.3212 prot_pool -> prot_P27469 in the extracellular. draw_prot_P27469, encoded by G0S2.
- 39.5358 prot_pool -> prot_P27544 in the extracellular. draw_prot_P27544, encoded by CERS1.
- 30.5182 prot_pool -> prot_P27707 in the extracellular. draw_prot_P27707, encoded by DCK.
- 242.982 prot_pool -> prot_P27708 in the extracellular. draw_prot_P27708, encoded by CAD.
- 98.1426 prot_pool -> prot_P27815 in the extracellular. draw_prot_P27815, encoded by PDE4A.
- 83.5975 prot_pool -> prot_P27986 in the extracellular. draw_prot_P27986, encoded by PIK3R1.
- 102.376 prot_pool -> prot_P27987 in the extracellular. draw_prot_P27987, encoded by ITPKB.
- 65.1039 prot_pool -> prot_P28039 in the extracellular. draw_prot_P28039, encoded by AOAH.
- 25.7444 prot_pool -> prot_P28161 in the extracellular. draw_prot_P28161, encoded by GSTM2.
- 46.9438 prot_pool -> prot_P28300 in the extracellular. draw_prot_P28300, encoded by LOX.
- 82.5353 prot_pool -> prot_P28329 in the extracellular. draw_prot_P28329, encoded by CHAT.
- 47.6551 prot_pool -> prot_P28330 in the extracellular. draw_prot_P28330, encoded by ACADL.
- 79.4669 prot_pool -> prot_P28331 in the extracellular. draw_prot_P28331, encoded by NDUFS1.
- 39.0882 prot_pool -> prot_P28332 in the extracellular. draw_prot_P28332, encoded by ADH6.
- 123.63 prot_pool -> prot_P28340 in the extracellular. draw_prot_P28340, encoded by POLD1.
- 41.3894 prot_pool -> prot_P28482 in the extracellular. draw_prot_P28482, encoded by MAPK1.
- 39.2976 prot_pool -> prot_P28562 in the extracellular. draw_prot_P28562, encoded by DUSP1.
- 163.681 prot_pool -> prot_P28827 in the extracellular. draw_prot_P28827, encoded by PTPRM.
- 56.1658 prot_pool -> prot_P28838 in the extracellular. draw_prot_P28838, encoded by LAP3.
- 32.4006 prot_pool -> prot_P28845 in the extracellular. draw_prot_P28845, encoded by HSD11B1.
- 34.3281 prot_pool -> prot_P28907 in the extracellular. draw_prot_P28907, encoded by CD38.
- 105.91 prot_pool -> prot_P29074 in the extracellular. draw_prot_P29074, encoded by PTPN4.
- 30.1885 prot_pool -> prot_P29218 in the extracellular. draw_prot_P29218, encoded by IMPA1.
- 38.0912 prot_pool -> prot_P29279 in the extracellular. draw_prot_P29279, encoded by CCN2.
- 108.265 prot_pool -> prot_P29317 in the extracellular. draw_prot_P29317, encoded by EPHA2.
- 110.13 prot_pool -> prot_P29320 in the extracellular. draw_prot_P29320, encoded by EPHA3.
- 111.002 prot_pool -> prot_P29322 in the extracellular. draw_prot_P29322, encoded by EPHA8.
- 117.492 prot_pool -> prot_P29323 in the extracellular. draw_prot_P29323, encoded by EPHB2.
- 67.5603 prot_pool -> prot_P29350 in the extracellular. draw_prot_P29350, encoded by PTPN6.
- 91.6808 prot_pool -> prot_P29376 in the extracellular. draw_prot_P29376, encoded by LTK.
- 67.8771 prot_pool -> prot_P29401 in the extracellular. draw_prot_P29401, encoded by TKT.
- 133.288 prot_pool -> prot_P29474 in the extracellular. draw_prot_P29474, encoded by NOS3.
- 160.969 prot_pool -> prot_P29475 in the extracellular. draw_prot_P29475, encoded by NOS1.
- 133.649 prot_pool -> prot_P29597 in the extracellular. draw_prot_P29597, encoded by TYK2.
- 42.9329 prot_pool -> prot_P29803 in the extracellular. draw_prot_P29803, encoded by PDHA2.
- 61.7189 prot_pool -> prot_P30038 in the extracellular. draw_prot_P30038, encoded by ALDH4A1.
- 25.0347 prot_pool -> prot_P30041 in the extracellular. draw_prot_P30041, encoded by PRDX6.
- 22.1192 prot_pool -> prot_P30043 in the extracellular. draw_prot_P30043, encoded by BLVRB.
- 22.0862 prot_pool -> prot_P30044 in the extracellular. draw_prot_P30044, encoded by PRDX5.
- 27.6924 prot_pool -> prot_P30048 in the extracellular. draw_prot_P30048, encoded by PRDX3.
- 17.4898 prot_pool -> prot_P30049 in the extracellular. draw_prot_P30049, encoded by ATP5F1D.
- 31.3871 prot_pool -> prot_P30084 in the extracellular. draw_prot_P30084, encoded by ECHS1.
- 22.2221 prot_pool -> prot_P30085 in the extracellular. draw_prot_P30085, encoded by CMPK1.
- 56.7817 prot_pool -> prot_P30101 in the extracellular. draw_prot_P30101, encoded by PDIA3.
- 65.3081 prot_pool -> prot_P30153 in the extracellular. draw_prot_P30153, encoded by PPP2R1A.
- 66.213 prot_pool -> prot_P30154 in the extracellular. draw_prot_P30154, encoded by PPP2R1B.
- 71.597 prot_pool -> prot_P30291 in the extracellular. draw_prot_P30291, encoded by WEE1.
- 59.0863 prot_pool -> prot_P30304 in the extracellular. draw_prot_P30304, encoded by CDC25A.
- 64.9872 prot_pool -> prot_P30305 in the extracellular. draw_prot_P30305, encoded by CDC25B.
- 53.3642 prot_pool -> prot_P30307 in the extracellular. draw_prot_P30307, encoded by CDC25C.
- 22.04 prot_pool -> prot_P30405 in the extracellular. draw_prot_P30405, encoded by PPIF.
- 165.675 prot_pool -> prot_P30414 in the extracellular. draw_prot_P30414, encoded by NKTR.
- 56.8056 prot_pool -> prot_P30419 in the extracellular. draw_prot_P30419, encoded by NMT1.
- 36.0324 prot_pool -> prot_P30519 in the extracellular. draw_prot_P30519, encoded by HMOX2.
- 50.0967 prot_pool -> prot_P30520 in the extracellular. draw_prot_P30520, encoded by ADSS2.
- 98.3351 prot_pool -> prot_P30530 in the extracellular. draw_prot_P30530, encoded by AXL.
- 54.8889 prot_pool -> prot_P30566 in the extracellular. draw_prot_P30566, encoded by ADSL.
- 61.8298 prot_pool -> prot_P30613 in the extracellular. draw_prot_P30613, encoded by PKLR.
- 27.3348 prot_pool -> prot_P30711 in the extracellular. draw_prot_P30711, encoded by GSTT1.
- 27.9029 prot_pool -> prot_P30793 in the extracellular. draw_prot_P30793, encoded by GCH1.
- 57.2056 prot_pool -> prot_P30837 in the extracellular. draw_prot_P30837, encoded by ALDH1B1.
- 50.3945 prot_pool -> prot_P30838 in the extracellular. draw_prot_P30838, encoded by ALDH3A1.
- 133.895 prot_pool -> prot_P30876 in the extracellular. draw_prot_P30876, encoded by POLR2B.
- 72.6908 prot_pool -> prot_P31040 in the extracellular. draw_prot_P31040, encoded by SDHA.
- 65.9214 prot_pool -> prot_P31152 in the extracellular. draw_prot_P31152, encoded by MAPK4.
- 43.6602 prot_pool -> prot_P31153 in the extracellular. draw_prot_P31153, encoded by MAT2A.
- 28.3931 prot_pool -> prot_P31213 in the extracellular. draw_prot_P31213, encoded by SRD5A2.
- 43.0725 prot_pool -> prot_P31321 in the extracellular. draw_prot_P31321, encoded by PRKAR1B.
- 46.3016 prot_pool -> prot_P31323 in the extracellular. draw_prot_P31323, encoded by PRKAR2B.
- 164.938 prot_pool -> prot_P31327 in the extracellular. draw_prot_P31327, encoded by CPS1.
- 44.8772 prot_pool -> prot_P31350 in the extracellular. draw_prot_P31350, encoded by RRM2.
- 63.3419 prot_pool -> prot_P31512 in the extracellular. draw_prot_P31512, encoded by FMO4.
- 60.0328 prot_pool -> prot_P31513 in the extracellular. draw_prot_P31513, encoded by FMO3.
- 55.6857 prot_pool -> prot_P31749 in the extracellular. draw_prot_P31749, encoded by AKT1.
- 55.7682 prot_pool -> prot_P31751 in the extracellular. draw_prot_P31751, encoded by AKT2.
- 52.6454 prot_pool -> prot_P31930 in the extracellular. draw_prot_P31930, encoded by UQCRC1.
- 35.3287 prot_pool -> prot_P31937 in the extracellular. draw_prot_P31937, encoded by HIBADH.
- 64.6153 prot_pool -> prot_P31939 in the extracellular. draw_prot_P31939, encoded by ATIC.
- 140.001 prot_pool -> prot_P32004 in the extracellular. draw_prot_P32004, encoded by L1CAM.
- 112.851 prot_pool -> prot_P32019 in the extracellular. draw_prot_P32019, encoded by INPP5B.
- 21.8916 prot_pool -> prot_P32119 in the extracellular. draw_prot_P32119, encoded by PRDX2.
- 61.244 prot_pool -> prot_P32189 in the extracellular. draw_prot_P32189, encoded by GK.
- 16.1845 prot_pool -> prot_P32320 in the extracellular. draw_prot_P32320, encoded by CDA.
- 20.0158 prot_pool -> prot_P32321 in the extracellular. draw_prot_P32321, encoded by DCTD.
- 33.3605 prot_pool -> prot_P32322 in the extracellular. draw_prot_P32322, encoded by PYCR1.
- 44.9338 prot_pool -> prot_P32754 in the extracellular. draw_prot_P32754, encoded by HPD.
- 44.5076 prot_pool -> prot_P32929 in the extracellular. draw_prot_P32929, encoded by CTH.
- 77.9426 prot_pool -> prot_P33121 in the extracellular. draw_prot_P33121, encoded by ACSL1.
- 55.7101 prot_pool -> prot_P33260 in the extracellular. draw_prot_P33260, encoded by CYP2C18.
- 55.9305 prot_pool -> prot_P33261 in the extracellular. draw_prot_P33261, encoded by CYP2C19.
- 26.5631 prot_pool -> prot_P33316 in the extracellular. draw_prot_P33316, encoded by DUT.
- 81.7493 prot_pool -> prot_P33402 in the extracellular. draw_prot_P33402, encoded by GUCY1A2.
- 171.59 prot_pool -> prot_P33527 in the extracellular. draw_prot_P33527, encoded by ABCC1.
- 82.9364 prot_pool -> prot_P33897 in the extracellular. draw_prot_P33897, encoded by ABCD1.
- 72.9678 prot_pool -> prot_P33908 in the extracellular. draw_prot_P33908, encoded by MAN1A1.
- 97.0714 prot_pool -> prot_P33981 in the extracellular. draw_prot_P33981, encoded by TTK.
- 58.0256 prot_pool -> prot_P34059 in the extracellular. draw_prot_P34059, encoded by GALNS.
- 53.0821 prot_pool -> prot_P34896 in the extracellular. draw_prot_P34896, encoded by SHMT1.
- 55.9926 prot_pool -> prot_P34897 in the extracellular. draw_prot_P34897, encoded by SHMT2.
- 62.6153 prot_pool -> prot_P34913 in the extracellular. draw_prot_P34913, encoded by EPHX2.
- 67.5067 prot_pool -> prot_P34925 in the extracellular. draw_prot_P34925, encoded by RYK.
- 46.6555 prot_pool -> prot_P34949 in the extracellular. draw_prot_P34949, encoded by MPI.
- 158.657 prot_pool -> prot_P35125 in the extracellular. draw_prot_P35125, encoded by USP6.
- 34.7501 prot_pool -> prot_P35218 in the extracellular. draw_prot_P35218, encoded by CA5A.
- 32.9727 prot_pool -> prot_P35219 in the extracellular. draw_prot_P35219, encoded by CA8.
- 131.116 prot_pool -> prot_P35228 in the extracellular. draw_prot_P35228, encoded by NOS2.
- 40.5289 prot_pool -> prot_P35236 in the extracellular. draw_prot_P35236, encoded by PTPN7.
- 58.2398 prot_pool -> prot_P35269 in the extracellular. draw_prot_P35269, encoded by GTF2F1.
- 28.0483 prot_pool -> prot_P35270 in the extracellular. draw_prot_P35270, encoded by SPR.
- 68.9954 prot_pool -> prot_P35354 in the extracellular. draw_prot_P35354, encoded by PTGS2.
- 58.9744 prot_pool -> prot_P35398 in the extracellular. draw_prot_P35398, encoded by RORA.
- 72.6695 prot_pool -> prot_P35475 in the extracellular. draw_prot_P35475, encoded by IDUA.
- 60.3378 prot_pool -> prot_P35503 in the extracellular. draw_prot_P35503, encoded by UGT1A3.
- 60.0706 prot_pool -> prot_P35504 in the extracellular. draw_prot_P35504, encoded by UGT1A5.
- 60.586 prot_pool -> prot_P35520 in the extracellular. draw_prot_P35520, encoded by CBS.
- 52.191 prot_pool -> prot_P35557 in the extracellular. draw_prot_P35557, encoded by GCK.
- 69.1939 prot_pool -> prot_P35558 in the extracellular. draw_prot_P35558, encoded by PCK1.
- 174.762 prot_pool -> prot_P35573 in the extracellular. draw_prot_P35573, encoded by AGL.
- 40.4831 prot_pool -> prot_P35575 in the extracellular. draw_prot_P35575, encoded by G6PC1.
- 125.089 prot_pool -> prot_P35590 in the extracellular. draw_prot_P35590, encoded by TIE1.
- 64.7338 prot_pool -> prot_P35610 in the extracellular. draw_prot_P35610, encoded by SOAT1.
- 79.7088 prot_pool -> prot_P35626 in the extracellular. draw_prot_P35626, encoded by GRK3.
- 213.618 prot_pool -> prot_P35658 in the extracellular. draw_prot_P35658, encoded by NUP214.
- 52.2486 prot_pool -> prot_P35790 in the extracellular. draw_prot_P35790, encoded by CHKA.
- 42.4473 prot_pool -> prot_P35813 in the extracellular. draw_prot_P35813, encoded by PPM1A.
- 98.3347 prot_pool -> prot_P35913 in the extracellular. draw_prot_P35913, encoded by PDE6B.
- 34.3598 prot_pool -> prot_P35914 in the extracellular. draw_prot_P35914, encoded by HMGCL.
- 152.756 prot_pool -> prot_P35916 in the extracellular. draw_prot_P35916, encoded by FLT4.
- 151.525 prot_pool -> prot_P35968 in the extracellular. draw_prot_P35968, encoded by KDR.
- 42.625 prot_pool -> prot_P36222 in the extracellular. draw_prot_P36222, encoded by CHI3L1.
- 61.7704 prot_pool -> prot_P36268 in the extracellular. draw_prot_P36268, encoded by ENSG00000133475.
- 62.2608 prot_pool -> prot_P36269 in the extracellular. draw_prot_P36269, encoded by GGT5.
- 44.4238 prot_pool -> prot_P36507 in the extracellular. draw_prot_P36507, encoded by MAP2K2.
- 60.7733 prot_pool -> prot_P36537 in the extracellular. draw_prot_P36537, encoded by UGT2B10.
- 32.9958 prot_pool -> prot_P36542 in the extracellular. draw_prot_P36542, encoded by ATP5F1C.
- 26.1451 prot_pool -> prot_P36543 in the extracellular. draw_prot_P36543, encoded by ATP6V1E1.
- 50.1515 prot_pool -> prot_P36551 in the extracellular. draw_prot_P36551, encoded by CPOX.
- 61.4485 prot_pool -> prot_P36871 in the extracellular. draw_prot_P36871, encoded by PGM1.
- 36.9834 prot_pool -> prot_P36873 in the extracellular. draw_prot_P36873, encoded by PPP1CC.
- 112.902 prot_pool -> prot_P36888 in the extracellular. draw_prot_P36888, encoded by FLT3.
- 60.197 prot_pool -> prot_P36894 in the extracellular. draw_prot_P36894, encoded by BMPR1A.
- 56.8061 prot_pool -> prot_P36896 in the extracellular. draw_prot_P36896, encoded by ACVR1B.
- 55.9593 prot_pool -> prot_P36897 in the extracellular. draw_prot_P36897, encoded by TGFBR1.
- 14.5231 prot_pool -> prot_P36954 in the extracellular. draw_prot_P36954, encoded by POLR2I.
- 121.675 prot_pool -> prot_P36956 in the extracellular. draw_prot_P36956, encoded by SREBF1.
- 48.755 prot_pool -> prot_P36957 in the extracellular. draw_prot_P36957, encoded by DLST.
- 37.4184 prot_pool -> prot_P36959 in the extracellular. draw_prot_P36959, encoded by GMPR.
- 22.1745 prot_pool -> prot_P36969 in the extracellular. draw_prot_P36969, encoded by GPX4.
- 56.1241 prot_pool -> prot_P37023 in the extracellular. draw_prot_P37023, encoded by ACVRL1.
- 34.5153 prot_pool -> prot_P37058 in the extracellular. draw_prot_P37058, encoded by HSD17B3.
- 42.7848 prot_pool -> prot_P37059 in the extracellular. draw_prot_P37059, encoded by HSD17B2.
- 64.5671 prot_pool -> prot_P37173 in the extracellular. draw_prot_P37173, encoded by TGFBR2.
- 53.2543 prot_pool -> prot_P37198 in the extracellular. draw_prot_P37198, encoded by NUP62.
- 48.1149 prot_pool -> prot_P37268 in the extracellular. draw_prot_P37268, encoded by FDFT1.
- 54.1261 prot_pool -> prot_P37287 in the extracellular. draw_prot_P37287, encoded by PIGA.
- 37.5398 prot_pool -> prot_P37837 in the extracellular. draw_prot_P37837, encoded by TALDO1.
- 27.8433 prot_pool -> prot_P38117 in the extracellular. draw_prot_P38117, encoded by ETFB.
- 57.8472 prot_pool -> prot_P38567 in the extracellular. draw_prot_P38567, encoded by SPAM1.
- 45.4185 prot_pool -> prot_P38571 in the extracellular. draw_prot_P38571, encoded by LIPA.
- 68.3035 prot_pool -> prot_P38606 in the extracellular. draw_prot_P38606, encoded by ATP6V1A.
- 50.8003 prot_pool -> prot_P39656 in the extracellular. draw_prot_P39656, encoded by DDOST.
- 15.674 prot_pool -> prot_P39877 in the extracellular. draw_prot_P39877, encoded by PLA2G5.
- 59.1448 prot_pool -> prot_P40126 in the extracellular. draw_prot_P40126, encoded by DCT.
- 140.121 prot_pool -> prot_P40145 in the extracellular. draw_prot_P40145, encoded by ADCY8.
- 29.5737 prot_pool -> prot_P40261 in the extracellular. draw_prot_P40261, encoded by NNMT.
- 41.4808 prot_pool -> prot_P40394 in the extracellular. draw_prot_P40394, encoded by ADH7.
- 127.522 prot_pool -> prot_P40818 in the extracellular. draw_prot_P40818, encoded by USP8.
- 36.4258 prot_pool -> prot_P40925 in the extracellular. draw_prot_P40925, encoded by MDH1.
- 35.5029 prot_pool -> prot_P40926 in the extracellular. draw_prot_P40926, encoded by MDH2.
- 38.4962 prot_pool -> prot_P40937 in the extracellular. draw_prot_P40937, encoded by RFC5.
- 82.9988 prot_pool -> prot_P40939 in the extracellular. draw_prot_P40939, encoded by HADHA.
- 21.0286 prot_pool -> prot_P41222 in the extracellular. draw_prot_P41222, encoded by PTGDS.
- 111.694 prot_pool -> prot_P41226 in the extracellular. draw_prot_P41226, encoded by UBA7.
- 26.4583 prot_pool -> prot_P41227 in the extracellular. draw_prot_P41227, encoded by NAA10.
- 23.015 prot_pool -> prot_P41236 in the extracellular. draw_prot_P41236, encoded by PPP1R2.
- 50.7038 prot_pool -> prot_P41240 in the extracellular. draw_prot_P41240, encoded by CSK.
- 27.9802 prot_pool -> prot_P41247 in the extracellular. draw_prot_P41247, encoded by PNPLA4.
- 83.1648 prot_pool -> prot_P41250 in the extracellular. draw_prot_P41250, encoded by GARS1.
- 144.496 prot_pool -> prot_P41252 in the extracellular. draw_prot_P41252, encoded by IARS1.
- 52.9242 prot_pool -> prot_P41279 in the extracellular. draw_prot_P41279, encoded by MAP3K8.
- 68.2618 prot_pool -> prot_P41743 in the extracellular. draw_prot_P41743, encoded by PRKCI.
- 32.8158 prot_pool -> prot_P42126 in the extracellular. draw_prot_P42126, encoded by ECI1.
- 117.804 prot_pool -> prot_P42285 in the extracellular. draw_prot_P42285, encoded by MTREX.
- 36.8529 prot_pool -> prot_P42330 in the extracellular. draw_prot_P42330, encoded by AKR1C3.
- 124.283 prot_pool -> prot_P42336 in the extracellular. draw_prot_P42336, encoded by PIK3CA.
- 122.761 prot_pool -> prot_P42338 in the extracellular. draw_prot_P42338, encoded by PIK3CB.
- 236.829 prot_pool -> prot_P42356 in the extracellular. draw_prot_P42356, encoded by PI4KA.
- 72.697 prot_pool -> prot_P42357 in the extracellular. draw_prot_P42357, encoded by HAL.
- 56.4685 prot_pool -> prot_P42679 in the extracellular. draw_prot_P42679, encoded by MATK.
- 73.5803 prot_pool -> prot_P42680 in the extracellular. draw_prot_P42680, encoded by TEC.
- 61.2578 prot_pool -> prot_P42681 in the extracellular. draw_prot_P42681, encoded by TXK.
- 128.342 prot_pool -> prot_P42684 in the extracellular. draw_prot_P42684, encoded by ABL2.
- 58.2535 prot_pool -> prot_P42685 in the extracellular. draw_prot_P42685, encoded by FRK.
- 41.9238 prot_pool -> prot_P42765 in the extracellular. draw_prot_P42765, encoded by ACAA2.
- 74.5958 prot_pool -> prot_P42898 in the extracellular. draw_prot_P42898, encoded by MTHFR.
- 46.6375 prot_pool -> prot_P43034 in the extracellular. draw_prot_P43034, encoded by PAFAH1B1.
- 70.8571 prot_pool -> prot_P43155 in the extracellular. draw_prot_P43155, encoded by CRAT.
- 29.6581 prot_pool -> prot_P43166 in the extracellular. draw_prot_P43166, encoded by CA7.
- 35.9573 prot_pool -> prot_P43234 in the extracellular. draw_prot_P43234, encoded by CTSO.
- 36.9656 prot_pool -> prot_P43235 in the extracellular. draw_prot_P43235, encoded by CTSK.
- 61.1323 prot_pool -> prot_P43251 in the extracellular. draw_prot_P43251, encoded by BTD.
- 80.852 prot_pool -> prot_P43304 in the extracellular. draw_prot_P43304, encoded by GPD2.
- 51.8393 prot_pool -> prot_P43353 in the extracellular. draw_prot_P43353, encoded by ALDH3B1.
- 35.0545 prot_pool -> prot_P43356 in the extracellular. draw_prot_P43356, encoded by MAGEA2B.
- 68.0193 prot_pool -> prot_P43378 in the extracellular. draw_prot_P43378, encoded by PTPN9.
- 69.8718 prot_pool -> prot_P43403 in the extracellular. draw_prot_P43403, encoded by ZAP70.
- 72.0654 prot_pool -> prot_P43405 in the extracellular. draw_prot_P43405, encoded by SYK.
- 55.5203 prot_pool -> prot_P43490 in the extracellular. draw_prot_P43490, encoded by NAMPT.
- 35.7347 prot_pool -> prot_P45381 in the extracellular. draw_prot_P45381, encoded by ASPA.
- 22.7629 prot_pool -> prot_P45877 in the extracellular. draw_prot_P45877, encoded by PPIC.
- 47.4849 prot_pool -> prot_P45954 in the extracellular. draw_prot_P45954, encoded by ACADSB.
- 95.7855 prot_pool -> prot_P45974 in the extracellular. draw_prot_P45974, encoded by USP5.
- 48.2952 prot_pool -> prot_P45983 in the extracellular. draw_prot_P45983, encoded by MAPK8.
- 48.1387 prot_pool -> prot_P45984 in the extracellular. draw_prot_P45984, encoded by MAPK9.
- 44.2874 prot_pool -> prot_P45985 in the extracellular. draw_prot_P45985, encoded by MAP2K4.
- 138.407 prot_pool -> prot_P46019 in the extracellular. draw_prot_P46019, encoded by PHKA2.
- 137.311 prot_pool -> prot_P46020 in the extracellular. draw_prot_P46020, encoded by PHKA1.
- 89.301 prot_pool -> prot_P46087 in the extracellular. draw_prot_P46087, encoded by NOP2.
- 25.6745 prot_pool -> prot_P46439 in the extracellular. draw_prot_P46439, encoded by GSTM5.
- 38.4525 prot_pool -> prot_P46597 in the extracellular. draw_prot_P46597, encoded by ENSG00000196433.
- 39.3181 prot_pool -> prot_P46734 in the extracellular. draw_prot_P46734, encoded by MAP2K3.
- 32.6681 prot_pool -> prot_P46926 in the extracellular. draw_prot_P46926, encoded by GNPDA1.
- 149.113 prot_pool -> prot_P46934 in the extracellular. draw_prot_P46934, encoded by NEDD4.
- 32.5558 prot_pool -> prot_P46952 in the extracellular. draw_prot_P46952, encoded by HAAO.
- 39.3834 prot_pool -> prot_P46976 in the extracellular. draw_prot_P46976, encoded by GYG1.
- 80.5288 prot_pool -> prot_P46977 in the extracellular. draw_prot_P46977, encoded by STT3A.
- 85.238 prot_pool -> prot_P47712 in the extracellular. draw_prot_P47712, encoded by PLA2G4A.
- 56.1078 prot_pool -> prot_P47895 in the extracellular. draw_prot_P47895, encoded by ALDH1A3.
- 87.7978 prot_pool -> prot_P47897 in the extracellular. draw_prot_P47897, encoded by QARS1.
- 29.6678 prot_pool -> prot_P47985 in the extracellular. draw_prot_P47985, encoded by UQCRFS1.
- 146.423 prot_pool -> prot_P47989 in the extracellular. draw_prot_P47989, encoded by XDH.
- 70.5221 prot_pool -> prot_P48029 in the extracellular. draw_prot_P48029, encoded by SLC6A8.
- 23.2771 prot_pool -> prot_P48047 in the extracellular. draw_prot_P48047, encoded by ATP5PO.
- 47.0299 prot_pool -> prot_P48052 in the extracellular. draw_prot_P48052, encoded by CPA2.
- 30.3656 prot_pool -> prot_P48060 in the extracellular. draw_prot_P48060, encoded by GLIPR1.
- 80.6986 prot_pool -> prot_P48147 in the extracellular. draw_prot_P48147, encoded by PREP.
- 64.149 prot_pool -> prot_P48163 in the extracellular. draw_prot_P48163, encoded by ME1.
- 105.043 prot_pool -> prot_P48200 in the extracellular. draw_prot_P48200, encoded by IREB2.
- 14.693 prot_pool -> prot_P48201 in the extracellular. draw_prot_P48201, encoded by ATP5MC3.
- 46.2241 prot_pool -> prot_P48426 in the extracellular. draw_prot_P48426, encoded by PIP4K2A.
- 42.6345 prot_pool -> prot_P48448 in the extracellular. draw_prot_P48448, encoded by ALDH3B2.
- 83.308 prot_pool -> prot_P48449 in the extracellular. draw_prot_P48449, encoded by LSS.
- 58.1288 prot_pool -> prot_P48454 in the extracellular. draw_prot_P48454, encoded by PPP3CC.
- 72.7651 prot_pool -> prot_P48506 in the extracellular. draw_prot_P48506, encoded by GCLC.
- 30.7268 prot_pool -> prot_P48507 in the extracellular. draw_prot_P48507, encoded by GCLM.
- 52.3844 prot_pool -> prot_P48637 in the extracellular. draw_prot_P48637, encoded by GSS.
- 55.527 prot_pool -> prot_P48651 in the extracellular. draw_prot_P48651, encoded by PTDSS1.
- 43.9457 prot_pool -> prot_P48728 in the extracellular. draw_prot_P48728, encoded by AMT.
- 38.9144 prot_pool -> prot_P48729 in the extracellular. draw_prot_P48729, encoded by CSNK1A1.
- 47.3297 prot_pool -> prot_P48730 in the extracellular. draw_prot_P48730, encoded by CSNK1D.
- 50.9088 prot_pool -> prot_P48735 in the extracellular. draw_prot_P48735, encoded by IDH2.
- 126.452 prot_pool -> prot_P48736 in the extracellular. draw_prot_P48736, encoded by PIK3CG.
- 47.8709 prot_pool -> prot_P48775 in the extracellular. draw_prot_P48775, encoded by TDO2.
- 51.289 prot_pool -> prot_P49005 in the extracellular. draw_prot_P49005, encoded by POLD2.
- 45.5675 prot_pool -> prot_P49137 in the extracellular. draw_prot_P49137, encoded by MAPKAPK2.
- 53.8013 prot_pool -> prot_P49189 in the extracellular. draw_prot_P49189, encoded by ALDH9A1.
- 77.1442 prot_pool -> prot_P49221 in the extracellular. draw_prot_P49221, encoded by TGM4.
- 33.2687 prot_pool -> prot_P49247 in the extracellular. draw_prot_P49247, encoded by RPIA.
- 60.2199 prot_pool -> prot_P49326 in the extracellular. draw_prot_P49326, encoded by FMO5.
- 273.425 prot_pool -> prot_P49327 in the extracellular. draw_prot_P49327, encoded by FASN.
- 53.2833 prot_pool -> prot_P49336 in the extracellular. draw_prot_P49336, encoded by CDK8.
- 44.4082 prot_pool -> prot_P49354 in the extracellular. draw_prot_P49354, encoded by FNTA.
- 48.7732 prot_pool -> prot_P49356 in the extracellular. draw_prot_P49356, encoded by FNTB.
- 40.9702 prot_pool -> prot_P49366 in the extracellular. draw_prot_P49366, encoded by DHPS.
- 49.541 prot_pool -> prot_P49411 in the extracellular. draw_prot_P49411, encoded by TUFM.
- 58.4865 prot_pool -> prot_P49419 in the extracellular. draw_prot_P49419, encoded by ALDH7A1.
- 26.7364 prot_pool -> prot_P49427 in the extracellular. draw_prot_P49427, encoded by CDC34.
- 43.9975 prot_pool -> prot_P49441 in the extracellular. draw_prot_P49441, encoded by INPP1.
- 61.4334 prot_pool -> prot_P49448 in the extracellular. draw_prot_P49448, encoded by GLUD2.
- 17.3153 prot_pool -> prot_P49459 in the extracellular. draw_prot_P49459, encoded by UBE2A.
- 41.7306 prot_pool -> prot_P49585 in the extracellular. draw_prot_P49585, encoded by PCYT1A.
- 106.809 prot_pool -> prot_P49588 in the extracellular. draw_prot_P49588, encoded by AARS1.
- 85.4724 prot_pool -> prot_P49589 in the extracellular. draw_prot_P49589, encoded by CARS1.
- 56.8878 prot_pool -> prot_P49590 in the extracellular. draw_prot_P49590, encoded by HARS2.
- 58.7766 prot_pool -> prot_P49591 in the extracellular. draw_prot_P49591, encoded by SARS1.
- 49.8305 prot_pool -> prot_P49593 in the extracellular. draw_prot_P49593, encoded by PPM1F.
- 89.1232 prot_pool -> prot_P49619 in the extracellular. draw_prot_P49619, encoded by DGKG.
- 130.538 prot_pool -> prot_P49641 in the extracellular. draw_prot_P49641, encoded by MAN2A2.
- 47.3147 prot_pool -> prot_P49674 in the extracellular. draw_prot_P49674, encoded by CSNK1E.
- 70.3895 prot_pool -> prot_P49748 in the extracellular. draw_prot_P49748, encoded by ACADVL.
- 53.2181 prot_pool -> prot_P49753 in the extracellular. draw_prot_P49753, encoded by ACOT2.
- 57.2901 prot_pool -> prot_P49759 in the extracellular. draw_prot_P49759, encoded by CLK1.
- 60.0897 prot_pool -> prot_P49760 in the extracellular. draw_prot_P49760, encoded by CLK2.
- 73.5145 prot_pool -> prot_P49761 in the extracellular. draw_prot_P49761, encoded by CLK3.
- 16.858 prot_pool -> prot_P49789 in the extracellular. draw_prot_P49789, encoded by FHIT.
- 153.937 prot_pool -> prot_P49790 in the extracellular. draw_prot_P49790, encoded by NUP153.
- 358.195 prot_pool -> prot_P49792 in the extracellular. draw_prot_P49792, encoded by RANBP2.
- 50.8166 prot_pool -> prot_P49821 in the extracellular. draw_prot_P49821, encoded by NDUFV1.
- 40.9157 prot_pool -> prot_P49842 in the extracellular. draw_prot_P49842, encoded by WHR1.
- 35.1259 prot_pool -> prot_P49888 in the extracellular. draw_prot_P49888, encoded by SULT1E1.
- 28.9241 prot_pool -> prot_P49895 in the extracellular. draw_prot_P49895, encoded by DIO1.
- 64.9691 prot_pool -> prot_P49902 in the extracellular. draw_prot_P49902, encoded by NT5C2.
- 42.9102 prot_pool -> prot_P49903 in the extracellular. draw_prot_P49903, encoded by SEPHS1.
- 23.2555 prot_pool -> prot_P49914 in the extracellular. draw_prot_P49914, encoded by MTHFS.
- 76.7146 prot_pool -> prot_P49915 in the extracellular. draw_prot_P49915, encoded by GMPS.
- 57.9637 prot_pool -> prot_P49961 in the extracellular. draw_prot_P49961, encoded by ENTPD1.
- 32.5227 prot_pool -> prot_P50053 in the extracellular. draw_prot_P50053, encoded by KHK.
- 15.7064 prot_pool -> prot_P50120 in the extracellular. draw_prot_P50120, encoded by RBP2.
- 33.2947 prot_pool -> prot_P50135 in the extracellular. draw_prot_P50135, encoded by HNMT.
- 39.5914 prot_pool -> prot_P50213 in the extracellular. draw_prot_P50213, encoded by IDH3A.
- 34.165 prot_pool -> prot_P50225 in the extracellular. draw_prot_P50225, encoded by SULT1A1.
- 34.3094 prot_pool -> prot_P50226 in the extracellular. draw_prot_P50226, encoded by SULT1A2.
- 50.7651 prot_pool -> prot_P50336 in the extracellular. draw_prot_P50336, encoded by PPOX.
- 88.3669 prot_pool -> prot_P50416 in the extracellular. draw_prot_P50416, encoded by CPT1A.
- 48.455 prot_pool -> prot_P50440 in the extracellular. draw_prot_P50440, encoded by GATM.
- 98.0637 prot_pool -> prot_P50570 in the extracellular. draw_prot_P50570, encoded by DNM2.
- 16.829 prot_pool -> prot_P50583 in the extracellular. draw_prot_P50583, encoded by NUDT2.
- 39.0381 prot_pool -> prot_P50613 in the extracellular. draw_prot_P50613, encoded by CDK7.
- 80.7593 prot_pool -> prot_P50747 in the extracellular. draw_prot_P50747, encoded by HLCS.
- 42.7771 prot_pool -> prot_P50750 in the extracellular. draw_prot_P50750, encoded by CDK9.
- 32.8893 prot_pool -> prot_P50876 in the extracellular. draw_prot_P50876, encoded by RNF144A.
- 34.1932 prot_pool -> prot_P50897 in the extracellular. draw_prot_P50897, encoded by PPT1.
- 112.264 prot_pool -> prot_P50993 in the extracellular. draw_prot_P50993, encoded by ATP1A2.
- 82.8418 prot_pool -> prot_P51003 in the extracellular. draw_prot_P51003, encoded by PAPOLA.
- 99.1455 prot_pool -> prot_P51160 in the extracellular. draw_prot_P51160, encoded by PDE6C.
- 14.371 prot_pool -> prot_P51161 in the extracellular. draw_prot_P51161, encoded by FABP6.
- 33.3668 prot_pool -> prot_P51164 in the extracellular. draw_prot_P51164, encoded by ATP4B.
- 85.6643 prot_pool -> prot_P51178 in the extracellular. draw_prot_P51178, encoded by PLCD1.
- 57.706 prot_pool -> prot_P51451 in the extracellular. draw_prot_P51451, encoded by BLK.